1496.3130.PATRIC.KEGGprot.bhi (csbl/cdifficile_diet_interactions): Galactose metabolism
Organism: an organism or community that the file does not name
13 reactions and 40 genes.
The model file names no subsystems; reactions are grouped by the subsystem or pathway that their identifiers have in BiGG, VMH, KEGG or MetaCyc, so a group may be only a fragment of its pathway.
Gene identifiers with a prefix, such as cdf:CD630_33950, appear to be sequence matches in KEGG and can belong to other species.

1. CTP:D-Tagatose 6-phosphate 1-phosphotransferase (rxn32803_c), EC 2.7.1.11
   CTP + D-Tagatose 6-phosphate <=> CDP + D-Tagatose 1,6-biphosphate + H+  (cytosol)
   Genes: cdf:CD630_33950 or pdc:CDIF630_03359

2. ITP:D-Tagatose 6-phosphate 1-phosphotransferase (rxn32571_c), EC 2.7.1.11
   ITP + D-Tagatose 6-phosphate <=> IDP + H+ + D-Tagatose 1,6-biphosphate  (cytosol)
   Genes: cdf:CD630_33950 or pdc:CDIF630_03359

3. UTP:D-Tagatose 6-phosphate 1-phosphotransferase (rxn32492_c), EC 2.7.1.11
   UTP + D-Tagatose 6-phosphate <=> UDP + H+ + D-Tagatose 1,6-biphosphate  (cytosol)
   Genes: cdf:CD630_33950 or pdc:CDIF630_03359

4. ATP:D-tagatose-6-phosphate 1-phosphotransferase (rxn33087_c), EC 2.7.1.11, 2.7.1.144, 2.7.1.56
   ATP + D-Tagatose 6-phosphate <=> ADP + H+ + D-Tagatose 1,6-biphosphate  (cytosol)
   Genes: cdf:CD630_33950 or cdf:CD630_34510 or cdf:CD630_31100 or pdc:CDIF630_03359

5. D-Tagatose 1,6-Bisphosphate D-Glyceraldehyde-3-Phosphate-Lyase (Glycerone-Phosphate-Forming) (rxn00787_c), EC 4.1.2.40
   D-Tagatose 1,6-biphosphate <=> Glycerone-phosphate + Glyceraldehyde3-phosphate  (cytosol)
   Genes: cdc:CD196_3224 or cdf:CD630_30740 or lgo:JCM16774_0618

6. Protein-N(pai)-phosphohistidine:sugar N(pai)-phosphotransferase (rxn15459_c), EC 2.7.1.69
   beta-Lactose + Protein N-pros-phosphohistidine <=> Lactose-6-phosphate + Protein histidine  (cytosol)
   Genes: erm:EYR00_14535 or roc:HF520_11835 or sll:SLITO_v1c06890 or str:Sterm_3457 or str:Sterm_3458 or cbv:U729_2187 or csb:CLSA_c41100 or ssch:LH95_06740 or cac:CA_C2965 or shu:SHYC_03370 or lalw:BTM29_10595 or cia:BEN51_10670 or sscu:CEP64_06360 or eat:EAT1b_1051 or sri:SELR_04240

7. Protein-N(pai)-phosphohistidine:N-Acetyl-D-galactosamine N(pai)-phosphotransferase (rxn15728_c), EC 2.7.1.69
   N-Acetyl-beta-D-galactosamine + Protein N-pros-phosphohistidine <=> N-Acetyl-D-galactosamine 6-phosphate + Protein histidine  (cytosol)
   Genes: stea:C0679_02715 or arf:AR1Y2_0555

8. Protein-N(pai)-phosphohistidine:sugar N(pai)-phosphotransferase (rxn06934_c), EC 2.7.1.69
   Dulcose + Protein N-pros-phosphohistidine <=> Galactitol 1-phosphate + Protein histidine  (cytosol)
   Genes: cdf:CD630_22800 or cdc:CD196_2168 or cdf:CD630_00410 or cdf:CD630_23260 or cdf:CD630_23270 or cdf:CD630_10830 or cdf:CD630_22820 or cdf:CD630_00430 or pdc:CDIF630_00104 or cdc:CD196_2136 or toc:Toce_1446

9. UDPglucose:alpha-D-galactose-1-phosphate uridylyltransferase (rxn00701_c), EC 2.7.7.12
   D-Galactose 1-phosphate + UDP-glucose <=> UDP-galactose + Glucose-1-phosphate  (cytosol)
   Genes: cdc:CD196_1203

10. 4-epimerase (rxn38829_c), EC 5.1.3.2
   UDP-glucose <=> UDP-galactose  (cytosol)
   Genes: cdc:CD196_2555

11. Stachyose Fructohydrolase (rxn33560_c), EC 3.2.1.26
   Stachyose + H2O <=> Manninotriose + D-Fructose  (cytosol)
   Genes: bcoh:BC6307_05690

12. Sucrose Alpha-Glucohydrolase (rxn33488_c), EC 3.2.1.10, 3.2.1.20, 3.2.1.26
   H2O + Sucrose <=> D-Fructose + ALPHA-D-GLUCOSE  (cytosol)
   Genes: bcoh:BC6307_05690 or cdf:CD630_04680 or bif:N288_07385

13. Raffinose Fructohydrolase (rxn31954_c), EC 3.2.1.26
   Melitose + H2O <=> Melibiose + D-Fructose  (cytosol)
   Genes: bcoh:BC6307_05690

Genes: cdf:CD630_33950, pdc:CDIF630_03359, cdf:CD630_34510, cdf:CD630_31100, erm:EYR00_14535, roc:HF520_11835, sll:SLITO_v1c06890, str:Sterm_3457, str:Sterm_3458, cbv:U729_2187, csb:CLSA_c41100, ssch:LH95_06740, cac:CA_C2965, shu:SHYC_03370, lalw:BTM29_10595, cia:BEN51_10670, sscu:CEP64_06360, eat:EAT1b_1051, sri:SELR_04240, stea:C0679_02715, arf:AR1Y2_0555, cdf:CD630_22800, cdc:CD196_2168, cdf:CD630_00410, cdf:CD630_23260, cdf:CD630_23270, cdf:CD630_10830, cdf:CD630_22820, cdf:CD630_00430, pdc:CDIF630_00104, cdc:CD196_2136, toc:Toce_1446, cdc:CD196_3224, cdf:CD630_30740, lgo:JCM16774_0618, cdc:CD196_1203, cdc:CD196_2555, bcoh:BC6307_05690, cdf:CD630_04680, bif:N288_07385